GCA_000297775.1 (dienerlab/2026_strain_course): 4-coumarate degradation (anaerobic)
Organism: an organism or community that the file does not name
8 reactions and 4 genes.

1. 4-Coumarate:CoA ligase (AMP-forming), EC 6.2.1.12
   ATP + CoA + 4-Coumarate → PPi + H+ + AMP + 4-Coumaroyl-CoA  (cytosol)
   Genes: JH815518_1_38
   KEGG R01616; MetaNetX MNXR94998

2. Caffeate:CoA ligase (AMP-forming), EC 6.2.1.12
   ATP + CoA + Caffeate → PPi + H+ + AMP + Caffeoyl-CoA  (cytosol)
   Genes: JH815518_1_38
   KEGG R01943; MetaNetX MNXR96446

3. Ferulate:CoA ligase (AMP-forming), EC 6.2.1.34
   ATP + CoA + Ferulate → PPi + H+ + AMP + Feruloyl-CoA  (cytosol)
   Genes: JH815514_1_47 or JH815518_1_38
   KEGG R02194; MetaNetX MNXR99582

4. Sinapate:CoA ligase (AMP-forming), EC 6.2.1.12
   ATP + CoA + Sinapate → PPi + H+ + AMP + Sinapoyl-CoA  (cytosol)
   Genes: JH815518_1_38
   KEGG R02221; MetaNetX MNXR107386

5. trans-Cinnamate:CoA ligase (AMP-forming), EC 6.2.1.12
   ATP + CoA + (E)-Cinnamate → PPi + H+ + AMP + Cinnamoyl-CoA  (cytosol)
   Genes: JH815518_1_38
   KEGG R02255; MetaNetX MNXR107411

6. vanillin:NAD oxidoreductase, EC 1.2.1.67
   H2O + NAD + Vanillin → 2 H+ + NADH + Vanillate  (cytosol)
   Genes: JH815515_1_68 or JH815516_1_188
   KEGG R05699; MetaNetX MNXR105208

7. 4-coumarate:CoA ligase (AMP-forming), EC 6.2.1.12
   ATP + CoA + 5-Hydroxyferulate → PPi + AMP + 5-Hydroxyferuloyl-CoA  (cytosol)
   Genes: JH815518_1_38
   KEGG R06583; MetaNetX MNXR110369

8. Vanillin: NAD oxidoreductase (34dhbald), EC 1.2.1.67
   H2O + NAD + Protocatechualdehyde ⇌ H+ + NADH + Protocatechuate  (cytosol)
   Genes: JH815515_1_68 or JH815516_1_188

Genes: JH815518_1_38, JH815514_1_47, JH815515_1_68, JH815516_1_188